One subsystem of Path2Models BMID000000141633, a genome-scale metabolic model of Gloeobacter violaceus (strain PCC 7421): 1 reaction and 4 genes.
The model assigns no subsystems; reactions are grouped by the KEGG pathway of their KEGG reaction, so a group may be only a fragment of its pathway. Arrows are two-way because the pipeline did not curate directions.

1. Acetyl-CoA:carbon-dioxide ligase (ADP-forming), EC 6.4.1.2
   H(+) + malonyl-CoA(5-) + ADP + phosphate <=> acetyl-CoA(4-) + ATP + bicarbonate  (intracellular)
   Genes: gvip190 or gvip227 or gvip271 or gvip389

Subsystem: Tetracycline biosynthesis